# Cardiolipin Biosynthesis CL(20:3(11Z,14Z,17Z)/18:1(9Z)/16:1(9Z)/20:4(5Z,8Z,11Z,14Z)) (SMP0699334)

Organism: Rattus norvegicus
Category: Metabolite Pathway / Metabolic
Propagated by homology from SMP024

## Summary
Cardiolipin (CL) is an important component of the inner mitochondrial membrane where it constitutes about 20% of the total lipid composition. It is essential for the optimal function of numerous enzymes that are involved in mitochondrial energy metabolism (Wikipedia). Cardiolipin biosynthesis occurs mainly in the mitochondria, but there also exists an alternative synthesis route for CDP-diacylglycerol that takes place in the endoplasmic reticulum. This second route may supplement this pathway. All membrane-localized enzymes are coloured dark green in the image. First, dihydroxyacetone phosphate (or glycerone phosphate) from glycolysis is used by the cytosolic enzyme glycerol-3-phosphate dehydrogenase [NAD(+)] to synthesize sn-glycerol 3-phosphate. Second, the mitochondrial outer membrane enzyme glycerol-3-phosphate acyltransferase esterifies an acyl-group to the sn-1 position of sn-glycerol 3-phosphate to form 1-acyl-sn-glycerol 3-phosphate (lysophosphatidic acid or LPA). Third, the enzyme 1-acyl-sn-glycerol-3-phosphate acyltransferase converts LPA into phosphatidic acid (PA or 1,2-diacyl-sn-glycerol 3-phosphate) by esterifying an acyl-group to the sn-2 position of the glycerol backbone. PA is then transferred to the inner mitochondrial membrane to continue cardiolipin synthesis. Fourth, magnesium-dependent phosphatidate cytidylyltransferase catalyzes the conversion of PA into CDP-diacylglycerol. Fifth, CDP-diacylglycerol--glycerol-3-phosphate 3-phosphatidyltransferase synthesizes phosphatidylglycerophosphate (PGP). Sixth, phosphatidylglycerophosphatase and protein-tyrosine phosphatase dephosphorylates PGP to form phosphatidylglycerol (PG). Last, cardiolipin synthase catalyzes the synthesis of cardiolipin by transferring a phosphatidyl group from a second CDP-diacylglycerol to PG. It requires a divalent metal cation cofactor.

## References
PMID 15057822, PMID 22673903, PMID 15489334, PMID 15632090